Arachidonic acid metabolism in Bacteroides fragilis (strain YCH46)
Subsystem of Path2Models BMID000000141159, a genome-scale metabolic model of Bacteroides fragilis (strain YCH46). It holds 2 reactions and 1 gene.
The model assigns no subsystems; reactions are grouped by the KEGG pathway of their KEGG reaction, so a group may be only a fragment of its pathway. Arrows are two-way because the pipeline did not curate directions.

- 15(S)-HPETE(1-) + 2 glutathione <-> glutathione disulfide(2-) + H2O + 15(S)-HETE(1-) in the intracellular. Glutathione: 15-HPETE oxidoreductase (EC 1.11.1.9), encoded by BF3886. KEGG R07035.
- 2 glutathione + 5(S)-HPTE <-> glutathione disulfide(2-) + H2O + 5-hydroxy-6E,8Z,11Z,14Z-icosatetraenoate in the intracellular. Glutathione: 5-HPETE oxidoreductase (EC 1.11.1.9), encoded by BF3886. KEGG R07034.